Parabacteroides distasonis ATCC 8503 (maitevs/proyecto_redes): Transport, Outer Membrane Porin
Organism: Parabacteroides distasonis ATCC 8503
53 reactions.
The model file names no subsystems; reactions are grouped by the subsystem or pathway that their identifiers have in BiGG, VMH, KEGG or MetaCyc, so a group may be only a fragment of its pathway.

1. Calcium(2+) diffusion extracellular to periplasm (CA2tex), EC 3.6.3.8
   Calcium(2+) [extracellular] <=> Calcium(2+) [periplasm]

2. Cadmium diffusion extracellular to periplasm (CD2tex)
   Cadmium [extracellular] <=> Cadmium [periplasm]

3. L-cysteinylglycine diffusion extracellular to periplasm (CGLYtex)
   L-cysteinylglycine [extracellular] <=> L-cysteinylglycine [periplasm]

4. Chloride diffusion extracellular to periplasm (CLtex)
   Chloride [extracellular] <=> Chloride [periplasm]

5. Carbon dioxide diffusion extracellular to periplasm (CO2tex)
   CO2 [extracellular] <=> CO2 [periplasm]

6. Co2+ diffusion extracellular to periplasm (COBALT2tex)
   Co2+ [extracellular] <=> Co2+ [periplasm]

7. Cu2+ diffusion extracellular to periplasm (CU2tex)
   Cu2+ [extracellular] <=> Cu2+ [periplasm]

8. Fe2+ diffusion extracellular to periplasm (FE2tex)
   Fe2+ [extracellular] <=> Fe2+ [periplasm]

9. Fe3+ diffusion extracellular to periplasm (FE3tex)
   Fe3+ [extracellular] <=> Fe3+ [periplasm]

10. Formate diffusion extracellular to periplasm (FORtex)
   Formate [extracellular] <=> Formate [periplasm]

11. Glycine betaine diffusion extracellular to periplasm (GLYBtex)
   Glycine betaine [extracellular] <=> Glycine betaine [periplasm]

12. Water diffusion extracellular to periplasm (H2Otex)
   H2O [extracellular] <=> H2O [periplasm]

13. Hg2+ diffusion extracellular to periplasm (HG2tex)
   Hg2+ [extracellular] <=> Hg2+ [periplasm]

14. Proton diffusion extracellular to periplasm (Htex)
   H+ [extracellular] <=> H+ [periplasm]

15. Potassium diffusion extracellular to periplasm (Ktex)
   Potassium [extracellular] <=> Potassium [periplasm]

16. Magnesium diffusion extracellular to periplasm (MG2tex)
   Magnesium (Mg2+) [extracellular] <=> Magnesium (Mg2+) [periplasm]

17. Ammonium diffusion extracellular to periplasm (NH4tex)
   Ammonium [extracellular] <=> Ammonium [periplasm]

18. Nitrite diffusion extracellular to periplasm (NO2tex)
   Nitrite [extracellular] <=> Nitrite [periplasm]

19. Nitrate diffusion extracellular to periplasm (NO3tex)
   Nitrate [extracellular] <=> Nitrate [periplasm]

20. O2 diffusion extracellular to periplasm (O2tex)
   O2 [extracellular] <=> O2 [periplasm]

21. Hydrogenphosphate diffusion extracellular to periplasm (PItex)
   phosphate [extracellular] <=> phosphate [periplasm]

22. Putrescine diffusion extracellular to periplasm (PTRCtex)
   Putrescine [extracellular] <=> Putrescine [periplasm]

23. Sulfate diffusion extracellular to periplasm (SO4tex)
   Sulfate [extracellular] <=> Sulfate [periplasm]

24. Spermidine diffusion extracellular to periplasm (SPMDtex)
   Spermidine [extracellular] <=> Spermidine [periplasm]

25. Succinate diffusion extracellular to periplasm (SUCCtex)
   Succinate [extracellular] <=> Succinate [periplasm]

26. Acetate diffusion extracellular to periplasm (ACtex)
   Acetate [extracellular] <=> Acetate [periplasm]

27. D-Fructose diffusion extracellular to periplasm (FRUtex)
   D-Fructose [extracellular] <=> D-Fructose [periplasm]

28. Fumarate diffusion extracellular to periplasm (FUMtex)
   Fumarate [extracellular] <=> Fumarate [periplasm]

29. D-Galactose diffusion extracellular to periplasm (GALtex)
   D-Galactose [extracellular] <=> D-Galactose [periplasm]

30. D-Glucosamine diffusion extracellular to periplasm (GAMtex)
   D-Glucosamine [extracellular] <=> D-Glucosamine [periplasm]

31. Glycerol diffusion extracellular to periplasm (GLYCtex)
   Glycerol [extracellular] <=> Glycerol [periplasm]

32. D-Mannose diffusion extracellular to periplasm (MANtex)
   D-Mannose [extracellular] <=> D-Mannose [periplasm]

33. Propionate diffusion extracellular to periplasm (PPAtex)
   Propionate [extracellular] <=> Propionate [periplasm]

34. L-Rhamnose diffusion extracellular to periplasm (RMNtex)
   L-Rhamnose [extracellular] <=> L-Rhamnose [periplasm]

35. Salicin diffusion extracellular to periplasm (SALCNtex)
   Salicin [extracellular] <=> Salicin [periplasm]

36. Sucrose diffusion extracellular to periplasm (SUCRtex)
   Sucrose [extracellular] <=> Sucrose [periplasm]

37. Taurine diffusion extracellular to periplasm (TAURtex)
   Taurine [extracellular] <=> Taurine [periplasm]

38. Trehalose diffusion extracellular to periplasm (TREtex)
   Trehalose [extracellular] <=> Trehalose [periplasm]

39. Xanthine diffusion extracellular to periplasm (XANtex)
   Xanthine [extracellular] <=> Xanthine [periplasm]

40. D-gluconate diffusion extracellular to periplasm (GLCNtex)
   D-gluconate [extracellular] <=> D-gluconate [periplasm]

41. Nicotinate diffusion extracellular to periplasm (NACtex)
   Nicotinate [extracellular] <=> Nicotinate [periplasm]

42. Pyridoxamine diffusion extracellular to periplasm (PYDAMtex)
   Pyridoxamine [extracellular] <=> Pyridoxamine [periplasm]

43. Pyridoxine diffusion extracellular to periplasm (PYDXNtex)
   Pyridoxine [extracellular] <=> Pyridoxine [periplasm]

44. Pyridoxal diffusion extracellular to periplasm (PYDXtex)
   Pyridoxal [extracellular] <=> Pyridoxal [periplasm]

45. Glycine diffusion extracellular to periplasm (GLYtex)
   Glycine [extracellular] <=> Glycine [periplasm]

46. Gamma-butyrobetaine diffusion extracellular to periplasm (GBBTNtex)
   4-(trimethylammonio)butanoate [extracellular] <=> 4-(trimethylammonio)butanoate [periplasm]

47. D-glucuronate diffusion extracellular to periplasm (GLCURtex)
   D-glucuronate [extracellular] <=> D-glucuronate [periplasm]

48. Lactose diffusion extracellular to periplasm (LCTStex)
   Lactose [extracellular] <=> Lactose [periplasm]

49. Methanol diffusion extracellular to periplasm (MEOHtex)
   Methanol [extracellular] <=> Methanol [periplasm]

50. Cytidine diffusion extracellular to periplasm (CYTDtex)
   Cytidine [extracellular] <=> Cytidine [periplasm]

51. Deoxyguanosine diffusion extracellular to periplasm (DGSNtex)
   Deoxyguanosine [extracellular] <=> Deoxyguanosine [periplasm]

52. Melibiose diffusion extracellular to periplasm (MELIBtex)
   Melibiose [extracellular] <=> Melibiose [periplasm]

53. Glycolate diffusion extracellular to periplasm (GLYCLTtex)
   Glycolate [extracellular] <=> Glycolate [periplasm]